microbacterium_CSC_031_model annotated_curated (pnnl-predictive-phenomics/concerto): Cell Wall/Membrane/Envelope Metabolism
Organism: an organism or community that the file does not name
3 reactions.
The model file names no subsystems; reactions are grouped by the subsystem or pathway that their identifiers have in BiGG, VMH, KEGG or MetaCyc, so a group may be only a fragment of its pathway.

1. Glycerol-3-phosphate cytidylyltransferase (R_G3PCT_1)
   CTP [C_c] + Glycerol 3-phosphate [C_c] + H+ [cytosol] → CDPglycerol [C_c] + Diphosphate [C_c]

2. UDP-N-acetylglucosamine 1-carboxyvinyltransferase (R_UAGCVT_1)
   Phosphoenolpyruvate + UDP-N-acetyl-D-glucosamine → Phosphate + UDP-N-acetyl-3-O-(1-carboxyvinyl)-D-glucosamine  (C_c)

3. UDP-N-acetylglucosamine-N-acetylmuramyl-(pentapeptide)pyrophosphoryl-undecaprenol N-acetylglucosamine transferase (R_UAGPT2_1)
   Undecaprenyl-diphospho-N-acetylmuramoyl-L-alanyl-gamma-D-glutamyl-L-lysyl-D-alanyl-D-alanine [C_c] + UDP-N-acetyl-D-glucosamine [C_c] ⇌ H+ [cytosol] + Undecaprenyl-diphospho-N-acetylmuramoyl-(N-acetylglucosamine)-L-alanyl-gamma-D-glutamyl-L-lysyl-D-alanyl-D-alanine [C_c] + UDP [C_c]